Glycine, serine and threonine metabolism in Pseudomonas putida KT2440
Subsystem of Pseudomonas_putida_KT2440_SEED_model (auz107/DS_Lab), a genome-scale metabolic model of Pseudomonas putida KT2440. It holds 22 reactions and 30 genes.
The model file names no subsystems; reactions are grouped by the subsystem or pathway that their identifiers have in BiGG, VMH, KEGG or MetaCyc, so a group may be only a fragment of its pathway.

1. L-Allothreonine acetaldehyde-lyase, EC 4.1.2.5
   L-Allothreonine <-> Glycine + Acetaldehyde  (cytosol)
   Genes: peg.318

2. 5,10-Methylenetetrahydrofolate:glycine hydroxymethyltransferase, EC 2.1.2.1
   H2O + Glycine + 5-10-Methylenetetrahydrofolate <-> L-Serine + Tetrahydrofolate  (cytosol)
   Genes: (peg.319) or (peg.662)

3. L-serine ammonia-lyase, EC 4.3.1.15
   L-Serine -> NH3 + Pyruvate  (cytosol)
   Genes: (peg.294) or (peg.978) or (peg.3118) or (peg.3414) or (peg.5080)

4. L-Serine hydro-lyase (adding indoleglycerol-phosphate), EC 4.2.1.20
   L-Serine + Indoleglycerol phosphate <-> H2O + L-Tryptophan + Glyceraldehyde3-phosphate  (cytosol)
   Genes: peg.82 and peg.83

5. L-Threonine acetaldehyde-lyase, EC 4.1.2.5
   L-Threonine <-> Glycine + Acetaldehyde  (cytosol)
   Genes: peg.318

6. choline dehydrogenase, EC 1.1.1.1
   NAD + Choline <-> NADH + H+ + Betaine aldehyde  (cytosol)
   Genes: peg.4995

7. p-cumic alcohol:NAD+ oxidoreductase, EC 1.2.1.8
   H2O + NAD + Betaine aldehyde <-> NADH + 2 H+ + BET  (cytosol)
   Genes: peg.4994

8. Trimethylaminoacetate:L-homosysteine S-methyltransferase, EC 2.1.1.5
   Homocysteine + BET -> L-Methionine + Dimethylglycine  (cytosol)
   Genes: unknown gene

9. ATP:(R)-glycerate 3-phosphotransferase, EC 2.7.1.31
   ATP + Glycerate <-> ADP + 3-Phosphoglycerate  (cytosol)
   Genes: peg.3152

10. 3-Phospho-D-glycerate:NAD+ 2-oxidoreductase, EC 1.1.1.95
   NAD + 3-Phosphoglycerate <-> NADH + H+ + 3-Phosphonooxypyruvate  (cytosol)
   Genes: peg.5086

11. 3-Phosphoserine:2-oxoglutarate aminotransferase, EC 2.6.1.52
   2-Oxoglutarate + phosphoserine <-> L-Glutamate + 3-Phosphonooxypyruvate  (cytosol)
   Genes: peg.1754

12. L-2,4-diaminobutyrate:2-oxoglutarate 4-aminotransferase, EC 2.6.1.76
   L-Glutamate + L-Aspartate4-semialdehyde <-> 2-Oxoglutarate + L-2,4-Diaminobutyrate  (cytosol)
   Genes: (peg.2774) or (peg.4170)

13. D-Glycerate:NADP+ 2-oxidoreductase, EC 1.1.1.26
   NAD + Glycerate <-> NADH + H+ + Hydroxypyruvate  (cytosol)
   Genes: peg.753

14. ATP:L-homoserine O-phosphotransferase, EC 2.7.1.39
   ATP + L-Homoserine <-> ADP + O-Phospho-L-homoserine  (cytosol)
   Genes: peg.121

15. O-Phospho-L-homoserine phospho-lyase (adding water), EC 4.2.99.2
   H2O + O-Phospho-L-homoserine -> Phosphate + H+ + L-Threonine  (cytosol)
   Genes: peg.1459

16. L-threonine ammonia-lyase, EC 4.3.1.19
   L-Threonine -> NH3 + 2-Oxobutyrate  (cytosol)
   Genes: (peg.3414) or (peg.5080)

17. L-O-Phosphoserine phosphohydrolase, EC 3.1.3.3
   H2O + phosphoserine -> Phosphate + L-Serine + H+  (cytosol)
   Genes: peg.4842

18. Sarcosine:oxygen oxidoreductase (demethylating), EC 1.5.3.1
   H2O + O2 + Sarcosine -> H2O2 + Glycine + Formaldehyde  (cytosol)
   Genes: peg.320 and peg.321 and peg.322 and peg.323

19. ATP:L-aspartate 4-phosphotransferase, EC 2.7.2.4
   ATP + L-Aspartate + H+ <-> ADP + 4-Phospho-L-aspartate  (cytosol)
   Genes: peg.4414

20. L-Aspartate-4-semialdehyde:NADP+ oxidoreductase (phosphorylating), EC 1.2.1.11
   NADPH + 4-Phospho-L-aspartate -> NADP + Phosphate + L-Aspartate4-semialdehyde  (cytosol)
   Genes: peg.1970

21. L-Homoserine:NAD+ oxidoreductase, EC 1.1.1.3
   NAD + L-Homoserine <-> NADH + H+ + L-Aspartate4-semialdehyde  (cytosol)
   Genes: peg.1458

22. L-Cystathionine Lysteine-lyase (deaminating), EC 4.4.1.1
   H2O + Cystathionine -> NH3 + L-Cysteine + 2-Oxobutyrate  (cytosol)
   Genes: (peg.650) or (peg.4533)